Folate Metabolism in Marinospirillum alkaliphilum DSM 21637
Subsystem of EMBL GEMs Marinospirillum alkaliphilum DSM 21637, a genome-scale metabolic model of Marinospirillum alkaliphilum DSM 21637. It holds 9 reactions and 7 genes.
The model file names no subsystems; reactions are grouped by the subsystem or pathway that their identifiers have in BiGG, VMH, KEGG or MetaCyc, so a group may be only a fragment of its pathway.

- Glycolaldehyde + H2O + Nicotinamide adenine dinucleotide => Glycolate + 2 H+ + Nicotinamide adenine dinucleotide - reduced in the cytosol. Glycolaldehyde dehydrogenase (EC 1.2.1.21), no gene assigned.
- ATP + 2 Amino 4 hydroxy 6 hydroxymethyl 7 8 dihydropteridine => AMP + H+ + 2 Amino 4 hydroxy 6 hydroxymethyl 7 8 dihydropteridine diphosphate in the cytosol. 2-amino-4-hydroxy-6-hydroxymethyldihydropteridine diphosphokinase, encoded by WP_072325640.1.
- 4-Aminobenzoate + 2 Amino 4 hydroxy 6 hydroxymethyl 7 8 dihydropteridine diphosphate => Dihydropteroate + Diphosphate in the cytosol. Dihydropteroate synthase (EC 2.5.1.15), encoded by WP_072326454.1.
- 5,10-Methylenetetrahydrofolate + Nicotinamide adenine dinucleotide phosphate <=> 5,10-Methenyltetrahydrofolate + Nicotinamide adenine dinucleotide phosphate - reduced in the cytosol. Methylenetetrahydrofolate dehydrogenase (NADP) (EC 1.5.1.5), encoded by WP_072324669.1.
- H2O + 5,10-Methenyltetrahydrofolate <=> 10-Formyltetrahydrofolate + H+ in the cytosol. Methenyltetrahydrofolate cyclohydrolase (EC 3.5.4.9), encoded by WP_072324669.1.
- 10-Formyltetrahydrofolate + H2O => Formate + H+ + 5,6,7,8-Tetrahydrofolate in the cytosol. Formyltetrahydrofolate deformylase (EC 3.5.1.10), encoded by WP_072327221.1.
- H2O + 5,10-Methenyltetrahydrofolate => 5-Formyltetrahydrofolate + H+ in the cytosol. Tetrahydrofolate aminomethyltransferase (EC 2.1.2.10), encoded by WP_072325016.1.
- 5-Formyltetrahydrofolate + H+ => H2O + 5,10-Methenyltetrahydrofolate in the cytosol. Aminomethyltransferase (EC 2.1.2.10), encoded by WP_072325738.1.
- 2 H+ + 5,10-Methylenetetrahydrofolate + Nicotinamide adenine dinucleotide phosphate - reduced => 5-Methyltetrahydrofolate + Nicotinamide adenine dinucleotide phosphate in the cytosol. 5 10 methylenetetrahydrofolatereductase  NADPH (EC 1.5.1.20), encoded by WP_072325713.1.

Genes: WP_072326454.1, WP_072325738.1, WP_072327221.1, WP_072325640.1, WP_072324669.1, WP_072325713.1, WP_072325016.1